One subsystem of UWOPS05-227.2 (cdanielmachado/yeast_36_strains), a genome-scale metabolic model of Saccharomyces cerevisiae S288C: 94 reactions and 39 genes.
The model file names no subsystems; reactions are grouped by the subsystem or pathway that their identifiers have in BiGG, VMH, KEGG or MetaCyc, so a group may be only a fragment of its pathway.

1. Adenylate kinase, EC 2.7.4.3
   AMP + ATP ⇌ 2 ADP  (cytosol)
   Genes: ADK1

2. Adentylate kinase (GTP), EC 2.7.4.10, 2.7.4.4
   AMP + GTP ⇌ ADP + GDP  (cytosol)
   Genes: ADK1

3. Adentylate kinase (ITP)
   AMP + ITP ⇌ ADP + IDP  (cytosol)
   Genes: ADK1

4. Adentylate kinase  ITP   mitochondrial
   AMP + ITP → ADP + IDP  (mitochondria)
   Genes: ADK2 Closed in the default model.

5. Adenylate cyclase, EC 4.6.1.1
   ATP → CAMP + Diphosphate  (cytosol)
   Genes: CYR1

6. 3',5'-cyclic-nucleotide phosphodiesterase, EC 3.1.4.17, 3.1.4.53
   CAMP + H2O → AMP + H+  (cytosol)
   Genes: PDE2 or PDE1

7. AMP nucleosidase, EC 3.2.2.4
   AMP + H2O → Adenine + Alpha-D-Ribose 5-phosphate  (cytosol)
   Genes: YBR284W or AMD1 or YJL070C

8. Adenine deaminase, EC 3.5.4.2
   Adenine + H2O + H+ → Hypoxanthine + Ammonium  (cytosol)
   Genes: AAH1

9. Hypoxanthine phosphoribosyltransferase (Hypoxanthine), EC 2.4.2.8
   Hypoxanthine + 5-Phospho-alpha-D-ribose 1-diphosphate → IMP + Diphosphate  (cytosol)
   Genes: HPT1

10. 5'-nucleotidase (IMP), EC 3.1.3.5, 3.1.3.99
   H2O + IMP → Inosine + Phosphate  (cytosol)
   Genes: ISN1

11. Insosine kinase, EC 2.7.1.73
   ATP + Inosine → ADP + H+ + IMP  (cytosol)

12. Purine-nucleoside phosphorylase (Inosine), EC 2.4.2.1, 2.4.2.15
   Inosine + Phosphate ⇌ Hypoxanthine + Alpha-D-Ribose 1-phosphate  (cytosol)
   Genes: PNP1

13. Purine-nucleoside phosphorylase (Deoxyinosine), EC 2.4.2.1, 2.4.2.4
   Deoxyinosine + Phosphate ⇌ 2-Deoxy-D-ribose 1-phosphate + Hypoxanthine  (cytosol)
   Genes: PNP1

14. Deoxyuridine phosphorylase, EC 2.4.2.1, 2.4.2.2, 2.4.2.3
   Deoxyuridine + Phosphate ⇌ 2-Deoxy-D-ribose 1-phosphate + Uracil  (cytosol)
   Genes: PNP1

15. Purine-nucleoside phosphorylase (Deoxyadenosine), EC 2.4.2.1
   Deoxyadenosine + Phosphate ⇌ 2-Deoxy-D-ribose 1-phosphate + Adenine  (cytosol)
   Genes: PNP1

16. Purine-nucleoside phosphorylase (Deoxyguanosine), EC 2.4.2.1, 2.4.2.4
   Deoxyguanosine + Phosphate ⇌ 2-Deoxy-D-ribose 1-phosphate + Guanine  (cytosol)
   Genes: PNP1

17. Thymidine phosphorylase, EC 2.4.2.2, 2.4.2.4
   Phosphate + Thymidine ⇌ 2-Deoxy-D-ribose 1-phosphate + Thymine  (cytosol)
   Genes: PNP1

18. Guanine deaminase, EC 3.5.4.3
   Guanine + H2O + H+ → Ammonium + Xanthine  (cytosol)
   Genes: GUD1

19. Purine-nucleoside phosphorylase (Xanthosine), EC 2.4.2.-, 2.4.2.1
   Phosphate + Xanthosine ⇌ Alpha-D-Ribose 1-phosphate + Xanthine  (cytosol)
   Genes: PNP1

20. Purine-nucleoside phosphorylase (Adenosine), EC 2.4.2.1
   Adenosine + Phosphate ⇌ Adenine + Alpha-D-Ribose 1-phosphate  (cytosol)
   Genes: PNP1

21. Adenine phosphoribosyltransferase, EC 2.4.2.7, 2.4.2.8
   Adenine + 5-Phospho-alpha-D-ribose 1-diphosphate → AMP + Diphosphate  (cytosol)
   Genes: APT1 or APT2

22. Purine-nucleoside phosphorylase (Guanosine), EC 2.4.2.1, 2.4.2.15
   Guanosine + Phosphate ⇌ Guanine + Alpha-D-Ribose 1-phosphate  (cytosol)
   Genes: PNP1

23. Guanine phosphoribosyltransferase, EC 2.4.2.22, 2.4.2.7, 2.4.2.8
   Guanine + 5-Phospho-alpha-D-ribose 1-diphosphate → GMP + Diphosphate  (cytosol)
   Genes: HPT1

24. Guanylate kinase (GMP:ATP), EC 2.7.4.8
   ATP + GMP ⇌ ADP + GDP  (cytosol)
   Genes: GUK1

25. 5'-nucleotidase (GMP), EC 3.1.3.5
   GMP + H2O → Guanosine + Phosphate  (cytosol)

26. Guanosine kinase, EC 2.7.1.73
   ATP + Guanosine → ADP + GMP + H+  (cytosol)

27. Pyrimidine-nucleoside phosphorylase (uracil), EC 2.4.2.2, 2.4.2.3
   Phosphate + Uridine ⇌ Alpha-D-Ribose 1-phosphate + Uracil  (cytosol)

28. Uracil phosphoribosyltransferase, EC 2.4.2.9
   5-Phospho-alpha-D-ribose 1-diphosphate + Uracil → Diphosphate + UMP  (cytosol)
   Genes: FUR1

29. 5'-nucleotidase (UMP), EC 3.1.3.5
   H2O + UMP → Phosphate + Uridine  (cytosol)
   Genes: SDT1

30. Uridine kinase  ATPUridine, EC 2.7.1.213, 2.7.1.48
   ATP + Uridine → ADP + H+ + UMP  (cytosol)
   Genes: URK1

31. UMP kinase, EC 2.7.4.14, 2.7.4.22, 2.7.4.4
   ATP + UMP ⇌ ADP + UDP  (cytosol)
   Genes: URA6

32. Uridine kinase (GTP:Uridine), EC 2.7.1.48
   GTP + Uridine → GDP + H+ + UMP  (cytosol)
   Genes: URK1

33. Xanthine phosphoribosyltransferase, EC 2.4.2.22, 2.4.2.8
   5-Phospho-alpha-D-ribose 1-diphosphate + Xanthine → Diphosphate + Xanthosine 5'-phosphate  (cytosol)
   Genes: XPT1

34. 5'-nucleotidase (XMP), EC 3.1.3.5
   H2O + Xanthosine 5'-phosphate → Phosphate + Xanthosine  (cytosol)

35. Ap4A hydrolase, EC 3.6.1.41
   P1,P4-Bis(5'-adenosyl) tetraphosphate + H2O ⇌ 2 ADP + 2 H+  (cytosol)
   Genes: HNT2

36. ATP diphosphohydrolase, EC 3.6.1.5
   ATP + 2 H2O → AMP + 2 H+ + 2 Phosphate  (cytosol)
   Genes: YND1

37. CMP nucleosidase, EC 3.2.2.10
   CMP + H2O → Cytosine + Alpha-D-Ribose 5-phosphate  (cytosol)

38. Cytosine deaminase, EC 3.5.4.1
   Cytosine + H2O + H+ → Ammonium + Uracil  (cytosol)
   Genes: FCY1

39. Cytidylate kinase (CMP), EC 2.7.4.14, 2.7.4.25
   ATP + CMP ⇌ ADP + CDP  (cytosol)

40. Nucleoside-diphosphate kinase (ATP:CDP), EC 2.7.4.6
   ATP + CDP ⇌ ADP + CTP  (cytosol)
   Genes: YNK1

41. Ribonucleoside triphosphate reductase  CTP, EC 1.17.4.2
   CTP + Reduced thioredoxin → DCTP + H2O + Oxidized thioredoxin  (cytosol)
   Genes: TRX2 or TRX1

42. DCTP deaminase, EC 3.5.4.13
   DCTP + H2O + H+ → DUTP + Ammonium  (cytosol)
   Genes: DCD1

43. DUTP diphosphatase, EC 3.6.1.-, 3.6.1.23, 3.6.1.9
   DUTP + H2O → DUMP + H+ + Diphosphate  (cytosol)
   Genes: DUT1

44. 5'-nucleotidase (dUMP), EC 3.1.3.5, 3.1.3.89
   DUMP + H2O → Deoxyuridine + Phosphate  (cytosol)

45. Deoxyuridine kinase (ATP:Deoxyuridine), EC 2.7.1.145, 2.7.1.21
   ATP + Deoxyuridine → ADP + DUMP + H+  (cytosol)

46. Thymidylate synthase, EC 2.1.1.45
   DUMP + 5,10-Methylenetetrahydrofolate → 7,8-Dihydrofolate + DTMP  (cytosol)
   Genes: CDC21

47. DTMP kinase, EC 2.7.4.12, 2.7.4.13, 2.7.4.9
   ATP + DTMP ⇌ ADP + DTDP  (cytosol)
   Genes: CDC8

48. Nucleoside-diphosphate kinase (ATP:dTDP), EC 2.7.4.6
   ATP + DTDP ⇌ ADP + DTTP  (cytosol)
   Genes: YNK1

49. 5'-nucleotidase (dTMP), EC 3.1.3.35, 3.1.3.5, 3.1.3.89
   DTMP + H2O → Phosphate + Thymidine  (cytosol)

50. Thymidine kinase (ATP:thymidine), EC 2.7.1.145, 2.7.1.21
   ATP + Thymidine → ADP + DTMP + H+  (cytosol)

51. Uridylate kinase (dUMP), EC 2.7.4.13, 2.7.4.4, 2.7.4.9
   ATP + DUMP ⇌ ADP + DUDP  (cytosol)
   Genes: URA6

52. Nucleoside-diphosphate kinase (ATP:dUDP), EC 2.7.4.6
   ATP + DUDP ⇌ ADP + DUTP  (cytosol)
   Genes: YNK1

53. Nucleoside-diphosphate kinase (ATP:dCDP), EC 2.7.4.6
   ATP + DCDP ⇌ ADP + DCTP  (cytosol)
   Genes: YNK1

54. Ribonucleoside-diphosphate reductase (CDP), EC 1.17.4.1
   CDP + Reduced thioredoxin → DCDP + H2O + Oxidized thioredoxin  (cytosol)
   Genes: (RNR2 and RNR1 and TRX1) or (RNR2 and RNR1 and TRX2)

55. Cytidylate kinase (dCMP), EC 2.7.4.13, 2.7.4.14, 2.7.4.25
   ATP + DCMP ⇌ ADP + DCDP  (cytosol)

56. Deoxyadenylate kinase, EC 2.7.4.11, 2.7.4.13, 2.7.4.3
   ATP + DAMP ⇌ ADP + DADP  (cytosol)

57. Nucleoside-diphosphate kinase (ATP:dADP), EC 2.7.4.6
   ATP + DADP ⇌ ADP + DATP  (cytosol)
   Genes: YNK1

58. GTP diphosphohydrolase, EC 3.6.1.5
   GTP + 2 H2O → GMP + 2 H+ + 2 Phosphate  (cytosol)
   Genes: YND1

59. Nucleoside diphosphatase  ADP, EC 3.1.3, 3.1.3.2, 3.6.1.15
   ADP + H2O → AMP + H+ + Phosphate  (cytosol)
   Genes: YND1

60. Nucleoside diphosphatase  GDP, EC 3.6.1.42, 3.6.1.5, 3.6.1.6
   GDP + H2O → GMP + H+ + Phosphate  (cytosol)
   Genes: YND1

61. Nucleoside diphosphatase  GDP   Golgi, EC 3.6.1.42, 3.6.1.5, 3.6.1.6
   GDP + H2O → GMP + H+ + Phosphate  (golgi apparatus)
   Genes: GDA1

62. Nucleoside diphosphatase  UDP, EC 3.1.3.2, 3.6.1.5, 3.6.1.6
   H2O + UDP → H+ + Phosphate + UMP  (cytosol)
   Genes: YND1

63. Nucleoside-diphosphate kinase (ATP:GDP), EC 2.7.4.6
   ATP + GDP ⇌ ADP + GTP  (cytosol)
   Genes: YNK1

64. Nucleoside-diphosphate kinase (ATP:UDP), EC 2.7.4.6
   ATP + UDP ⇌ ADP + UTP  (cytosol)
   Genes: YNK1

65. Ribonucleoside triphosphate reductase  UTP, EC 1.17.4.2
   Reduced thioredoxin + UTP → DUTP + H2O + Oxidized thioredoxin  (cytosol)
   Genes: TRX1 or TRX2

66. UTP diphosphohydrolase, EC 3.6.1.5
   2 H2O + UTP → 2 H+ + 2 Phosphate + UMP  (cytosol)
   Genes: YND1

67. Nicotinate-nucleotide adenylyltransferase, EC 2.7.7.1, 2.7.7.18
   ATP + H+ + Nicotinate D-ribonucleotide → Deamino-NAD+ + Diphosphate  (cytosol)
   Genes: NMA1

68. 5'-nucleotidase (dCMP), EC 3.1.3.5, 3.1.3.89
   DCMP + H2O → Deoxycytidine + Phosphate  (cytosol)

69. Deoxycytidine deaminase, EC 3.5.4.5
   Deoxycytidine + H2O + H+ → Deoxyuridine + Ammonium  (cytosol)
   Genes: CDD1

70. 5'-nucleotidase (CMP), EC 3.1.3.5, 3.1.3.91
   CMP + H2O → Cytidine + Phosphate  (cytosol)
   Genes: SDT1

71. Cytidine deaminase, EC 3.5.4.5
   Cytidine + H2O + H+ → Ammonium + Uridine  (cytosol)
   Genes: CDD1

72. Cytidine kinase (GTP), EC 2.7.1.213, 2.7.1.48
   Cytidine + GTP → CMP + GDP + H+  (cytosol)
   Genes: URK1

73. 5'-nucleotidase (dAMP), EC 3.1.3.5, 3.1.3.89
   DAMP + H2O → Deoxyadenosine + Phosphate  (cytosol)

74. Deoxyadenosine deaminase, EC 3.5.4.4
   Deoxyadenosine + H2O + H+ → Deoxyinosine + Ammonium  (cytosol)
   Genes: AAH1

75. 5'-nucleotidase (AMP), EC 3.1.3.5
   AMP + H2O → Adenosine + Phosphate  (cytosol)

76. Adenosine deaminase, EC 3.5.4.4
   Adenosine + H2O + H+ → Inosine + Ammonium  (cytosol)
   Genes: AAH1

77. Adenosine kinase, EC 2.7.1.20, 2.7.1.74
   Adenosine + ATP → ADP + AMP + H+  (cytosol)
   Genes: ADO1

78. Nucleoside-triphosphatase (GTP), EC 3.6.1.15, 3.6.1.5, 3.6.5.1
   GTP + H2O → GDP + H+ + Phosphate  (cytosol)

79. 3',5'-cyclic-nucleotide phosphodiesterase, EC 3.1.4.17, 3.1.4.35
   3',5'-Cyclic GMP + H2O → GMP + H+  (cytosol)
   Genes: PDE2

80. Ribonucleoside-diphosphate reductase (ADP), EC 1.17.4.1
   ADP + Reduced thioredoxin → DADP + H2O + Oxidized thioredoxin  (cytosol)
   Genes: (RNR2 and RNR1 and TRX1) or (RNR2 and RNR3 and TRX1) or (RNR2 and RNR3 and TRX2) or (RNR2 and RNR1 and TRX2)

81. Ribonucleoside diphosphate reductase  nuclear, EC 1.17.4.1
   ADP + Reduced thioredoxin → DADP + H2O + Oxidized thioredoxin  (nucleus)
   Genes: (RNR4 and RNR1 and TRX1) or (RNR3 and RNR4 and TRX1) or (RNR3 and RNR4 and TRX2) or (RNR4 and RNR1 and TRX2)

82. Ribonucleoside-diphosphate reductase (GDP), EC 1.17.4.1
   GDP + Reduced thioredoxin → DGDP + H2O + Oxidized thioredoxin  (cytosol)
   Genes: (RNR2 and RNR1 and TRX1) or (RNR2 and RNR1 and TRX2)

83. Deoxyguanylate kinase (dGMP:ATP), EC 2.7.4.12, 2.7.4.13, 2.7.4.8
   ATP + DGMP ⇌ ADP + DGDP  (cytosol)
   Genes: GUK1

84. Nucleoside diphosphatase  dGDP, EC 3.1.3.5, 3.6.1.6
   DGDP + H2O → DGMP + H+ + Phosphate  (cytosol)

85. 5'-nucleotidase (dGMP), EC 3.1.3.5, 3.1.3.89
   DGMP + H2O → Deoxyguanosine + Phosphate  (cytosol)

86. Nucleoside-diphosphate kinase (ATP:dGDP), EC 2.7.4.6
   ATP + DGDP ⇌ ADP + DGTP  (cytosol)
   Genes: YNK1

87. Nucleoside triphosphatase  dGTP, EC 3.6.1, 3.6.1.15
   DGTP + H2O → DGDP + H+ + Phosphate  (cytosol)

88. Ribonucleoside diphosphate reductase  GDP   nuclear, EC 1.17.4.1
   GDP + Reduced thioredoxin → DGDP + H2O + Oxidized thioredoxin  (nucleus)
   Genes: (RNR4 and RNR1 and TRX1) or (RNR4 and RNR1 and TRX2)

89. Ribonucleoside diphosphate reductase  CDP   nuclear, EC 1.17.4.1
   CDP + Reduced thioredoxin → DCDP + H2O + Oxidized thioredoxin  (nucleus)
   Genes: (RNR4 and RNR1 and TRX1) or (RNR4 and RNR1 and TRX2)

90. Ribonucleoside-diphosphate reductase (UDP), EC 1.17.4.1
   Reduced thioredoxin + UDP → DUDP + H2O + Oxidized thioredoxin  (cytosol)
   Genes: (RNR2 and RNR1 and TRX1) or (RNR2 and RNR1 and TRX2)

91. Ribonucleoside diphosphate reductase  UDP   nuclear, EC 1.17.4.1
   Reduced thioredoxin + UDP → DUDP + H2O + Oxidized thioredoxin  (nucleus)
   Genes: (RNR4 and RNR1 and TRX1) or (RNR4 and RNR1 and TRX2)

92. Uridylate kinase  dUMP   nuclear, EC 2.7.4.13, 2.7.4.4, 2.7.4.9
   ATP + DUMP ⇌ ADP + DUDP  (nucleus)
   Genes: URA6

93. Ribonucleoside triphosphate reductase  ATP, EC 1.17.4.2
   ATP + Reduced thioredoxin → DATP + H2O + Oxidized thioredoxin  (cytosol)
   Genes: TRX1 or TRX2

94. Ribonucleoside triphosphate reductase  GTP, EC 1.17.4.2
   GTP + Reduced thioredoxin → DGTP + H2O + Oxidized thioredoxin  (cytosol)
   Genes: TRX1 or TRX2

Genes: AAH1, ADK1, ADK2, CYR1, ADO1, APT1, APT2, YBR284W, AMD1, YJL070C, HNT2, YND1, FCY1, CDD1, URK1, DCD1, GUK1, CDC8, PNP1, DUT1, GUD1, HPT1, GDA1, YNK1, NMA1, ISN1, SDT1, PDE2, PDE1, RNR2, RNR1, TRX1, RNR3, TRX2, RNR4, CDC21, URA6, FUR1, XPT1

Subsystem: Nucleotide Salvage Pathway